Pathway: RNA degradation - Streptococcus anginosus C1051
KEGG pathway sang03018
Organism: Streptococcus anginosus C1051 (Prokaryotes > Bacteria > Bacilli > Streptococcus)
Projected from a reference pathway through KEGG orthologs, so not all of it need apply to this organism.
Class: Genetic Information Processing > Folding, sorting and degradation

Genes:
* eno (SAIN_0997): phosphopyruvate hydratase [K01689; EC 4.2.1.11]
* pnpA (SAIN_1519): polyribonucleotide nucleotidyltransferase [K00962; EC 2.7.7.8]
* vacB (SAIN_0863): exoribonuclease II [K12573; EC 3.1.13.1]
* deaD (SAIN_1276): ATP-dependent RNA helicase [K05592; EC 5.6.2.7]
* SAIN_0395: hypothetical protein [K18682; EC 3.1.-.-]
* SAIN_0703: hypothetical protein [K12574; EC 3.1.-.-]
* SAIN_1626: metallo-beta-lactamase superfamily protein 1 [K12574; EC 3.1.-.-]
* pfkA (SAIN_1140): 6-phosphofructokinase [K00850; EC 2.7.1.11]
* dnaK (SAIN_1468): heat shock protein 70/molecular chaperone DnaK [K04043]
* groL (SAIN_0229): 60 kDa chaperonin [K04077; EC 5.6.1.7]
